input (galaxyproject/tools-iuc): Transport, extracellular
Organism: an organism or community that the file does not name
17 reactions and 3 genes.
The model file names no subsystems; reactions are grouped by the subsystem or pathway that their identifiers have in BiGG, VMH, KEGG or MetaCyc, so a group may be only a fragment of its pathway.

reaction | equation | compartment | EC | gene rule | PMID
Ammonia transport via diffusion | NH3 [extracellular space] <-> NH3 [cytosol] | several | - | sp_P69681_AMTB_ECOLI | -
glycolate transport via proton symport, reversible | H+ [extracellular space] + Glycolate [extracellular space] <-> H+ [cytosol] + Glycolate [cytosol] | several | - | sp_P33231_LLDP_ECOLI or sp_Q46839_GLCA_ECOLI | -
L-lactate reversible transport via proton symport | H+ [extracellular space] + L-Lactate [extracellular space] <-> H+ [cytosol] + L-Lactate [cytosol] | several | - | sp_P33231_LLDP_ECOLI or sp_Q46839_GLCA_ECOLI | -
D-lactate transport via proton symport (periplasm) | H+ [extracellular space] + D-Lactate [extracellular space] <-> H+ [cytosol] + D-Lactate [cytosol] | several | - | sp_P33231_LLDP_ECOLI or sp_Q46839_GLCA_ECOLI | -
H2Ot5 | H2O [extracellular space] <-> H2O [cytosol] | several | - | - | -
CO2 transporter via diffusion | CO2 [extracellular space] <-> CO2 [cytosol] | several | - | - | -
O2 transport via diffusion | O2 [extracellular space] <-> O2 [cytosol] | several | - | - | -
Urea transport via facilitate diffusion | Urea [extracellular space] <-> Urea [cytosol] | several | - | - | -
ethanol transport via diffusion (extracellular to periplasm) | Ethanol [cytosol] <-> Ethanol [extracellular space] | several | - | - | -
hydrogen peroxide transport via diffusion (external) | H2O2 [cytosol] <-> H2O2 [extracellular space] | several | - | - | -
h2s transport (periplasm) | H+ [cytosol] + H2S [cytosol] <-> H+ [extracellular space] + H2S [extracellular space] | several | - | - | -
CO transporter via diffusion | H+ [extracellular space] + CO [cytosol] <-> H+ [cytosol] + CO [extracellular space] | several | - | - | -
Methanol diffusion | Methanol [extracellular space] <-> Methanol [cytosol] | several | - | - | -
L-leucine transport in via sodium symport | Na+ [extracellular space] + L-Leucine [extracellular space] <-> Na+ [cytosol] + L-Leucine [cytosol] | several | - | - | -
L-isoleucine transport in via sodium symport | Na+ [extracellular space] + L-Isoleucine [extracellular space] <-> Na+ [cytosol] + L-Isoleucine [cytosol] | several | - | - | -
Pantothenate sodium symporter (periplasm) | Na+ [extracellular space] + PAN [extracellular space] <-> Na+ [cytosol] + PAN [cytosol] | several | - | - | -
L-cysteine reversible transport via proton symport | H+ [extracellular space] + L-Cysteine [extracellular space] <-> H+ [cytosol] + L-Cysteine [cytosol] | several | - | - | -